One subsystem of bin_010 (David-Lee86/min-com-choc), a genome-scale metabolic model of an organism or community that the file does not name: 6 reactions and 7 genes.

reaction | equation | compartment | EC | gene rule | PMID
L-aspartate : fumarate oxidoreductase (deaminating) | L-aspartate + fumarate => H+ + 2-iminosuccinate + succinate | cytosol | - | - | -
quinolinate synthase | 2-iminosuccinate + glycerone phosphate => quinolinate + 2 H2O + phosphate | cytosol | - | (bin_010_contig4_5199_5630_+) or (bin_010_contig4_5713_6177_+) | -
Nicotinate-nucleotide:pyrophosphate phosphoribosyltransferase | 5-phospho-α-D-ribose 1-diphosphate + quinolinate + 2 H+ => β-nicotinate D-ribonucleotide + diphosphate + CO2 | cytosol | - | (bin_010_contig4_6202_6741_+) or (bin_010_contig4_6787_7062_+) | -
ATP:nicotinamide-nucleotide adenylyltransferase | β-nicotinate D-ribonucleotide + ATP + H+ => nicotinate adenine dinucleotide + diphosphate | cytosol | - | bin_010_contig28_2371_2790_+ | -
Deamino-NAD+:ammonia ligase (AMP-forming) | ammonium + ATP + nicotinate adenine dinucleotide => H+ + AMP + diphosphate + NAD+ | cytosol | - | (bin_010_contig14_128085_129659_-) or (bin_010_contig14_129670_130125_-) | -
Deamido-NAD+:L-glutamine amido-ligase (AMP-forming) | ATP + nicotinate adenine dinucleotide + L-glutamine + H2O => H+ + L-glutamate + AMP + diphosphate + NAD+ | cytosol | - | (bin_010_contig14_128085_129659_-) or (bin_010_contig14_129670_130125_-) | -

Subsystem: NAD de novo biosynthesis IV (anaerobic)